iHsaEC21_CLEAN_with_HMPV_VBOF (MSBIDynamics/HMPV-Host-VBOF): (4Z,7Z,10Z,13Z,16Z)-docosapentaenoate biosynthesis (6-desaturase)
Organism: an organism or community that the file does not name
6 reactions and 5 genes.
The model file names no subsystems; reactions are grouped by the subsystem or pathway that their identifiers have in BiGG, VMH, KEGG or MetaCyc, so a group may be only a fragment of its pathway.

1. RXN-17109, EC 1.1.1.330
   (9Z,12Z,15Z,18Z)-3-oxotetracosatetraenoyl-CoA + NADPH + H+ <=> (3R,9Z,12Z,15Z,18Z)-3-hydroxytetracosatetraenoyl-CoA + NADP+  (CCO-CYTOSOL)
   Genes: HSD17B12 or HADH

2. RXN-17111, EC 1.3.1.93
   (2E,9Z,12Z,15Z,18Z)-tetracosapentaenoyl-CoA + NADPH + H+ <=> (9Z,12Z,15Z,18Z)-tetracosatetraenoyl-CoA + NADP+  (CCO-CYTOSOL)
   Genes: TECR

3. RXN-17112, EC 1.14.19.3
   (9Z,12Z,15Z,18Z)-tetracosatetraenoyl-CoA + 2 a ferrocytochrome b5 + oxygen + 2 H+ <=> (6Z,9Z,12Z,15Z,18Z)-tetracosapentaenoyl-CoA + 2 a ferricytochrome b5 + 2 H2O  (CCO-CYTOSOL)
   Genes: FADS2

4. RXN-16114, EC 1.3.1.93
   (2E,7Z,10Z,13Z,16Z)-docosapentaenoyl-CoA + NADPH + H+ <=> adrenoyl-CoA + NADP+  (CCO-CYTOSOL)
   Genes: TECR

5. RXN-16079, EC 2.3.1.-
   arachidonoyl-CoA + Malonyl-CoA + H+ <=> CO2 + (7Z,10Z,13Z,16Z)-3-oxodocosatetraenoyl-CoA + CoA  (CCO-CYTOSOL)
   Genes: ELOVL7

6. RXN-16112, EC 1.1.1.330
   (7Z,10Z,13Z,16Z)-3-oxodocosatetraenoyl-CoA + NADPH + H+ <=> (3R,7Z,10Z,13Z,16Z)-3-hydroxydocosatetraenoyl-CoA + NADP+  (CCO-CYTOSOL)
   Genes: HSD17B12 or HADH